One subsystem of AGORA2 Staphylococcus aureus LVP5, a genome-scale metabolic model of Staphylococcus aureus LVP5, version 2.01: 33 reactions and 32 genes.

1. 6-phospho-beta-glucosidase, EC 3.2.1.86
   Water + Salicin 6-phosphate → 2-(Hydroxymethyl)phenol + D-Glucose 6-phosphate  (cytosol)
   Genes: G350_RS0110700
   MetaNetX MNXR68225

2. alpha-D-Glucose 6-phosphate ketol-isomerase, EC 5.3.1.9
   D-Glucose 6-phosphate ⇌ beta-D-glucose 6-phosphate  (cytosol)
   Genes: G350_RS0108835
   MetaNetX MNXR69084

3. beta-D-Glucose 6-phosphate ketol-isomerase, EC 5.3.1.9
   beta-D-glucose 6-phosphate ⇌ D-Fructose 6-phosphate  (cytosol)
   Genes: G350_RS0108835
   MetaNetX MNXR82946

4. Phosphofructokinase, EC 2.7.1.11
   ATP + D-Fructose 6-phosphate → ADP + D-Fructose 1,6-bisphosphate + proton  (cytosol)
   Genes: 1278075.4.547_22.peg
   MetaNetX MNXR102507

5. Fructose-Bisphosphate Aldolase, EC 4.1.2.13
   D-Fructose 1,6-bisphosphate ⇌ Dihydroxyacetone phosphate + Glyceraldehyde 3-phosphate  (cytosol)
   Genes: 1278075.4.2365_5.peg or 1278075.4.624_4.peg
   Rhea 14732; KEGG R01068; MetaNetX MNXR99459

6. Triose-Phosphate Isomerase, EC 5.3.1.1
   Dihydroxyacetone phosphate ⇌ Glyceraldehyde 3-phosphate  (cytosol)
   Genes: 1278075.4.935_45.peg
   KEGG R01015; MetaNetX MNXR104918

7. Glyceraldehyde-3-Phosphate Dehydrogenase, EC 1.2.1.12, 1.2.1.59
   Glyceraldehyde 3-phosphate + Nicotinamide adenine dinucleotide + hydrogenphosphate ⇌ 3-Phospho-D-glyceroyl phosphate + proton + Nicotinamide adenine dinucleotide - reduced  (cytosol)
   Rhea 10303; KEGG R01061; MetaNetX MNXR100040

8. Acylphosphatase, EC 3.6.1.7
   3-Phospho-D-glyceroyl phosphate + Water → 3-Phospho-D-glycerate + proton + hydrogenphosphate  (cytosol)
   Genes: G350_RS0106430
   KEGG R01515; MetaNetX MNXR95410

9. Phosphoglycerate Kinase, EC 2.7.2.3
   3-Phospho-D-glycerate + ATP ⇌ 3-Phospho-D-glyceroyl phosphate + ADP  (cytosol)
   Genes: 1278075.4.936_30.peg
   Rhea 14804; KEGG R01512; MetaNetX MNXR102538

10. D-Glyceraldehyde-3-phosphate:NADP+ oxidoreductase(phosphorylating), EC 1.2.1.13, 1.2.1.59
   Glyceraldehyde 3-phosphate + Nicotinamide adenine dinucleotide phosphate + hydrogenphosphate ⇌ 3-Phospho-D-glyceroyl phosphate + proton + Nicotinamide adenine dinucleotide phosphate - reduced  (cytosol)
   Genes: 1278075.4.536_15.peg
   MetaNetX MNXR50925

11. Phosphoglycerate Mutase, EC 5.4.2.1, 5.4.2.11, 5.4.2.12
   D-Glycerate 2-phosphate ⇌ 3-Phospho-D-glycerate  (cytosol)
   Genes: 1278075.4.218_33.peg or 1278075.4.934_34.peg
   Rhea 15904; KEGG R01518; MetaNetX MNXR102547

12. Fructose-Bisphosphatase, EC 3.1.3.11
   D-Fructose 1,6-bisphosphate + Water → D-Fructose 6-phosphate + hydrogenphosphate  (cytosol)
   Genes: 1278075.4.714_9.peg
   MetaNetX MNXR99465

13. Glucose-6-Phosphate Isomerase, EC 5.3.1.9
   D-Glucose 6-phosphate ⇌ D-Fructose 6-phosphate  (cytosol)
   Genes: 1278075.4.1627_27.peg
   MetaNetX MNXR102535

14. Phosphoglucomutase, EC 5.4.2.2, 5.4.2.5, 5.4.2.8
   D-Glucose 1-phosphate ⇌ D-Glucose 6-phosphate  (cytosol)
   KEGG R08639; MetaNetX MNXR102548

15. Salicin 6 phosphate glucohydrolase, EC 3.2.1.86
   Water + Salicin 6-phosphate → 2-(Hydroxymethyl)phenol + beta-D-glucose 6-phosphate  (cytosol)
   Genes: G350_RS0110700
   MetaNetX MNXR54928

16. Arbutin 6-phosphate glucohydrolase, EC 3.2.1.86
   Arbutin 6-phosphate + Water → D-Glucose 6-phosphate + Hydroquinone  (cytosol)
   Genes: G350_RS0110700
   MetaNetX MNXR80352

17. Arbutin 6-phosphate glucohydrolase, EC 3.2.1.86
   Arbutin 6-phosphate + Water → beta-D-glucose 6-phosphate + Hydroquinone  (cytosol)
   Genes: G350_RS0110700
   MetaNetX MNXR79708

18. alcohol dehydrogenase (ethanol), EC 1.1.1.1, 1.1.1.71
   Ethanol + Nicotinamide adenine dinucleotide ⇌ Acetaldehyde + proton + Nicotinamide adenine dinucleotide - reduced  (cytosol)
   Genes: G350_RS0106030 or G350_RS0111290
   Rhea 25293; KEGG R00754; MetaNetX MNXR95725

19. Aldehyde Dehydrogenase (Acetaldehyde, NAD), EC 1.2.1.3, 1.2.1.5
   Acetaldehyde + Water + Nicotinamide adenine dinucleotide → Acetate + 2 proton + Nicotinamide adenine dinucleotide - reduced  (cytosol)
   Genes: G350_RS0113625 or G350_RS0112835
   Rhea 25297; KEGG R00710; MetaNetX MNXR95749

20. Acetyl Coenzyme A Synthetase, EC 6.2.1.1
   Acetate + ATP + Coenzyme A → Acetyl-CoA + AMP + Diphosphate  (cytosol)
   Genes: G350_RS0103160
   Rhea 23179; KEGG R00235; MetaNetX MNXR95413

21. pyruvate dehydrogenase (dihydrolipoamide) reversible, EC 2.3.1.12
   S-Acetyldihydrolipoamide + Coenzyme A ⇌ Acetyl-CoA + dihydrolipoamide  (cytosol)
   Genes: G350_RS0108120
   MetaNetX MNXR55828

22. pyruvate dehydrogenase (dihydrolipoamide dehydrogenase), EC 1.8.1.4
   dihydrolipoamide + Nicotinamide adenine dinucleotide → proton + lipoamide + Nicotinamide adenine dinucleotide - reduced  (cytosol)
   Genes: G350_RS0102065 or G350_RS0108115 or G350_RS0106100
   MetaNetX MNXR55548

23. Thiamin diphosphate carboxylase
   Acetaldehyde + Thiamine diphosphate ⇌ Hydroxy ethyl Thiamin diphosphate  (cytosol)
   Genes: G350_RS0111090
   MetaNetX MNXR73687

24. aldehyde dehydrogenase D glyceraldehyde NAD
   D-Glyceraldehyde + Water + Nicotinamide adenine dinucleotide → D-glycerate + 2 proton + Nicotinamide adenine dinucleotide - reduced  (cytosol)
   Genes: G350_RS0113625 or G350_RS0112835

25. 6-phospho-beta-glucosidase, EC 3.2.1.86
   6-Phospho-beta-D-glucosyl-(1,4)-D-glucose + Water → D-Glucose 6-phosphate + D-glucose  (cytosol)
   Genes: G350_RS0110700
   MetaNetX MNXR93692

26. aldose 1-epimerase (glucose), reversible, EC 5.1.3.3
   beta D-glucose ⇌ D-glucose  (cytosol)
   Genes: G350_RS0100755
   MetaNetX MNXR93728

27. Hexokinase (D-Glucose:ATP), EC 2.7.1.1, 2.7.1.2
   ATP + D-glucose → ADP + D-Glucose 6-phosphate + proton  (cytosol)
   Genes: G350_RS0102210
   Rhea 17828; KEGG R00299; MetaNetX MNXR100612

28. Enolase, EC 4.2.1.11
   D-Glycerate 2-phosphate ⇌ Water + Phosphoenolpyruvate  (cytosol)
   Genes: 1278075.4.933_3.peg
   Rhea 10167; KEGG R00658; MetaNetX MNXR97932

29. Pyruvate Kinase, EC 2.7.1.40
   ADP + proton + Phosphoenolpyruvate → ATP + Pyruvate  (cytosol)
   Genes: 1278075.4.546_36.peg
   Rhea 18160; KEGG R00200; MetaNetX MNXR103371

30. L-Lactate Dehydrogenase, EC 1.1.1.27
   L-lactate + Nicotinamide adenine dinucleotide ⇌ proton + Nicotinamide adenine dinucleotide - reduced + Pyruvate  (cytosol)
   Genes: G350_RS0103480 or G350_RS0110835
   Rhea 23447; KEGG R00703; MetaNetX MNXR101040

31. fructose-1-phosphate kinase, EC 2.7.1.56
   ATP + D-Fructose 1-phosphate → ADP + D-Fructose 1,6-bisphosphate + proton  (cytosol)
   Genes: G350_RS0104060 and G350_RS0105550
   MetaNetX MNXR2301

32. ATPD-glucose 6-phosphotransferase, EC 2.7.1.1
   ATP + beta D-glucose → ADP + beta-D-glucose 6-phosphate + proton  (cytosol)
   Genes: G350_RS0102210
   MetaNetX MNXR5673

33. Phosphofructokinase, EC 2.7.1.11
   ATP + D-Tagatose 6-phosphate → ADP + proton + D-Tagatose 1,6-biphosphate  (cytosol)
   Genes: (G350_RS0104060 and G350_RS0105550) or G350_RS0102970
   MetaNetX MNXR4173

Genes: G350_RS0110700, G350_RS0103160, G350_RS0106430, G350_RS0106030, G350_RS0111290, G350_RS0113625, G350_RS0112835, 1278075.4.933_3.peg, 1278075.4.2365_5.peg, 1278075.4.624_4.peg, 1278075.4.714_9.peg, G350_RS0104060, G350_RS0105550, G350_RS0108835, G350_RS0100755, 1278075.4.536_15.peg, G350_RS0102210, G350_RS0103480, G350_RS0110835, G350_RS0108120, G350_RS0102065, G350_RS0108115, G350_RS0106100, 1278075.4.547_22.peg, G350_RS0102970, 1278075.4.1627_27.peg, 1278075.4.936_30.peg, 1278075.4.218_33.peg, 1278075.4.934_34.peg, 1278075.4.546_36.peg, G350_RS0111090, 1278075.4.935_45.peg

Subsystem: Glycolysis/gluconeogenesis